Path2Models BMID000000140948: One carbon pool by folate
Organism: Bifidobacterium longum (strain DJO10A)
25 reactions and 19 genes.
The model assigns no subsystems; reactions are grouped by the KEGG pathway of their KEGG reaction, so a group may be only a fragment of its pathway. Arrows are two-way because the pipeline did not curate directions.

- (6R)-5,10-methylenetetrahydrofolate + dUMP <-> dTMP + dihydrofolate(2-) in the intracellular. 5,10-Methylenetetrahydrofolate:dUMP C-methyltransferase (EC 2.1.1.45), encoded by BLD_1789 or MetaCyc_GJB4_1853_MONOMER.
- H(+) + NADH(2-) + dihydrofolate(2-) <-> (6S)-5,6,7,8-tetrahydrofolate + NAD(+) in the intracellular. 5,6,7,8-tetrahydrofolate:NAD+ oxidoreductase (EC 1.5.1.3), encoded by BLD_1790.
- H(+) + NADH(2-) + folate <-> dihydrofolate(2-) + NAD(+) in the intracellular. dihydrofolate:NAD+ oxidoreductase (EC 1.5.1.3), encoded by BLD_1790.
- H(+) + dihydrofolate(2-) + NADPH <-> NADP(+) + (6S)-5,6,7,8-tetrahydrofolate in the intracellular. 5,6,7,8-tetrahydrofolate:NADP+ oxidoreductase (EC 1.5.1.3), encoded by BLD_1790 or MetaCyc_GJB4_1854_MONOMER.
- H(+) + NADPH + folate <-> dihydrofolate(2-) + NADP(+) in the intracellular. dihydrofolate:NADP+ oxidoreductase (EC 1.5.1.3), encoded by BLD_1790.
- H(+) + (6R)-5,10-methylenetetrahydrofolate + NADPH <-> 5-methyltetrahydrofolate(2-) + NADP(+) in the intracellular. 5-methyltetrahydrofolate:NADP+ oxidoreductase (EC 1.5.1.20, 1.7.99.5), encoded by BLD_0537.
- H(+) + NADH(2-) + (6R)-5,10-methylenetetrahydrofolate <-> 5-methyltetrahydrofolate(2-) + NAD(+) in the intracellular. 5-methyltetrahydrofolate:NAD+ oxidoreductase (EC 1.5.1.20), encoded by BLD_0537 or MetaCyc_GJB4_556_MONOMER.
- L-methionine zwitterion + (6S)-5,6,7,8-tetrahydrofolate <-> homocysteine zwitterion + 5-methyltetrahydrofolate(2-) in the intracellular. 5-Methyltetrahydrofolate:L-homocysteine S-methyltransferase (EC 2.1.1.13, 2.1.1.14), encoded by BLD_0538.
- 2 H(+) + 2 reduced ferredoxin + (6R)-5,10-methylenetetrahydrofolate <-> 2 oxidized ferredoxin + 5-methyltetrahydrofolate(2-) in the intracellular. 5-methyltetrahydrofolate:ferredoxin oxidoreductase (EC 1.5.7.1), encoded by BLD_0537 or MetaCyc_GJB4_556_MONOMER.
- H(+) + 5-methyltetrahydrofolate(2-) + dimethyl sulfide <-> trimethylsulfonium + (6S)-5,6,7,8-tetrahydrofolate in the intracellular. Trimethylsulfonium:tetrahydrofolate N-methyltransferase (EC 2.1.1.19), no gene assigned.
- H(+) + N(2)-formyl-N(1)-(5-phospho-D-ribosyl)glycinamide(2-) + (6S)-5,6,7,8-tetrahydrofolate <-> 10-formyltetrahydrofolate(2-) + N(1)-(5-phospho-D-ribosyl)glycinamide(1-) in the intracellular. 10-Formyltetrahydrofolate:5'-phosphoribosylglycinamide formyltransferase (EC 2.1.2.2), encoded by BLD_0859 or BLD_0459 or BLD_1271.
- 10-formyltetrahydrofolate(2-) + 5-amino-1-(5-phospho-D-ribosyl)imidazole-4-carboxamide(2-) <-> 5-formamido-1-(5-phospho-D-ribosyl)imidazole-4-carboxamide(2-) + (6S)-5,6,7,8-tetrahydrofolate in the intracellular. 10-Formyltetrahydrofolate:5'-phosphoribosyl-5-amino-4-imidazolecarboxamide formyltransferase (EC 2.1.2.3), encoded by BLD_0459 or BLD_0859 or BLD_1271 or MetaCyc_GJB4_477_MONOMER.
- (6R)-5,10-methylenetetrahydrofolate + H2O + glycine <-> L-serine + (6S)-5,6,7,8-tetrahydrofolate in the intracellular. 5,10-Methylenetetrahydrofolate:glycine hydroxymethyltransferase (EC 2.1.2.1), encoded by BLD_0785 or MetaCyc_GJB4_813_MONOMER or MetaCyc_GJB4_886_MONOMER.
- H2O + N(1)-(5-phospho-D-ribosyl)glycinamide(1-) + (6R)-5,10-methenyltetrahydrofolate <-> 2 H(+) + N(2)-formyl-N(1)-(5-phospho-D-ribosyl)glycinamide(2-) + (6S)-5,6,7,8-tetrahydrofolate in the intracellular. R04326 (EC 2.1.2.2), encoded by BLD_0859.
- (6S)-5,6,7,8-tetrahydrofolate + N-formylmethionyl-tRNA(fMet) <-> 10-formyltetrahydrofolate(2-) + Met-tRNA(Met) in the intracellular. 10-Formyltetrahydrofolate:L-methionyl-tRNA N-formyltransferase (EC 2.1.2.9), encoded by BLD_1966.
- H2O + (6R)-5,10-methenyltetrahydrofolate <-> H(+) + 10-formyltetrahydrofolate(2-) in the intracellular. 5,10-Methenyltetrahydrofolate 5-hydrolase (decyclizing) (EC 3.5.4.9, 6.3.4.3), encoded by BLD_0746 or MetaCyc_GJB4_773_MONOMER.
- ATP + formate + (6S)-5,6,7,8-tetrahydrofolate <-> 10-formyltetrahydrofolate(2-) + ADP + phosphate in the intracellular. Formate:tetrahydrofolate ligase (ADP-forming) (EC 3.5.4.9, 6.3.4.3), encoded by BLD_1271 or BLD_0459 or BLD_0859 or MetaCyc_GJB4_1315_MONOMER.
- H2O + 10-formyltetrahydrofolate(2-) <-> H(+) + formate + (6S)-5,6,7,8-tetrahydrofolate in the intracellular. 10-Formyltetrahydrofolate amidohydrolase (EC 3.5.1.10), no gene assigned.
- 2 H(+) + 2 NADH(2-) + folate <-> (6S)-5,6,7,8-tetrahydrofolate + 2 NAD(+) in the intracellular. 5,6,7,8-tetrahydrofolate:NAD+ oxidoreductase (EC 1.5.1.3), encoded by BLD_1790.
- (6R)-5,10-methylenetetrahydrofolate + NAD(+) <-> NADH(2-) + (6R)-5,10-methenyltetrahydrofolate in the intracellular. 5,10-methylenetetrahydrofolate:NAD+ oxidoreductase (EC 1.5.1.15, 1.5.1.5), encoded by BLD_0746 or MetaCyc_GJB4_773_MONOMER.
- (6R)-5,10-methylenetetrahydrofolate + NADP(+) <-> (6R)-5,10-methenyltetrahydrofolate + NADPH in the intracellular. 5,10-methylenetetrahydrofolate:NADP+ oxidoreductase (EC 1.5.1.5), encoded by BLD_0746 or MetaCyc_GJB4_773_MONOMER.
- H(+) + ATP + 5-Formyltetrahydrofolate <-> H(+) + (6R)-5,10-methenyltetrahydrofolate + ADP + phosphate in the intracellular. 5-Formyltetrahydrofolate cyclo-ligase (ADP-forming) (EC 6.3.3.2), encoded by BLD_1674.
- 2 H(+) + 2 NADPH + folate <-> 2 NADP(+) + (6S)-5,6,7,8-tetrahydrofolate in the intracellular. 5,6,7,8-tetrahydrofolate:NADP+ oxidoreductase (EC 1.5.1.3), encoded by BLD_1790.
- D-alanine zwitterion + (6R)-5,10-methylenetetrahydrofolate + H2O <-> 2-methylserine zwitterion + (6S)-5,6,7,8-tetrahydrofolate in the intracellular. 5,10-Methylenetetrahydrofolate:D-alanine 2-hydroxymethyltransferase (EC 2.1.2.7), encoded by BLD_0785.
- NH4(+) + dihydrolipoylprotein + (6R)-5,10-methylenetetrahydrofolate <-> (6S)-5,6,7,8-tetrahydrofolate + S(8)-aminomethyldihydrolipoylprotein in the intracellular. S-aminomethyldihydrolipoylprotein:(6S)-tetrahydrofolate aminomethyltransferase (ammonia-forming) (EC 2.1.2.10), encoded by BLD_0785.